Fluorobenzoate degradation in Ralstonia solanacearum (strain Po82)
Subsystem of Path2Models BMID000000142090, a genome-scale metabolic model of Ralstonia solanacearum (strain Po82). It holds 13 reactions and 8 genes.
The model assigns no subsystems; reactions are grouped by the KEGG pathway of their KEGG reaction, so a group may be only a fragment of its pathway. Arrows are two-way because the pipeline did not curate directions.

1. 5-fluoromuconolactone lactonohydrolase, EC 3.1.1.45
   H2O + 5-Fluoromuconolactone <=> 2 H(+) + maleylacetate + fluoride  (intracellular)
   Genes: RSPO_c01202 or RSPO_m00693

2. 4-fluoromuconolactone lactonohydrolase, EC 3.1.1.45
   H2O + 4-Fluoromuconolactone <=> 2 H(+) + maleylacetate + fluoride  (intracellular)
   Genes: RSPO_c01202 or RSPO_m00693

3. 3-fluorocatechol:oxygen 1,2-oxidoreductase, EC 1.13.11.1
   2 H(+) + 2-fluoromuconate <=> dioxygen + 3-fluorocatechol  (intracellular)
   Genes: RSPO_c01863

4. 3-fluorocyclohexadiene-cis,cis-1,2-diol-1-carboxylate:NAD+oxidoreductase (decarboxylating), EC 1.3.1.25
   H(+) + NAD(+) + 3-Fluorocyclohexadiene-cis,cis-1,2-diol-1-carboxylate <=> H(+) + NADH(2-) + CO(2) + 3-fluorocatechol  (intracellular)
   Genes: RSPO_c01859

5. 4-fluorocyclohexadiene-cis,cis-1,2-diol-1-carboxylate:NAD+oxidoreductase (decarboxylating), EC 1.3.1.25
   H(+) + NAD(+) + 4-Fluorocyclohexadiene-cis,cis-1,2-diol-1-carboxylate <=> H(+) + NADH(2-) + CO(2) + 4-Fluorocatechol  (intracellular)
   Genes: RSPO_c01859

6. 5-Fluorocyclohexadiene-cis,cis-1,2-diol-1-carboxylate:NAD+oxidoreductase (decarboxylating), EC 1.3.1.25
   H(+) + NAD(+) + 5-Fluorocyclohexadiene-cis,cis-1,2-diol-1-carboxylate <=> H(+) + NADH(2-) + CO(2) + 4-Fluorocatechol  (intracellular)
   Genes: RSPO_c01859

7. 4-fluorocatechol:oxygen 1,2-oxidoreductase, EC 1.13.11.1
   2 H(+) + 3-Fluoro-cis,cis-muconate <=> dioxygen + 4-Fluorocatechol  (intracellular)
   Genes: RSPO_c01863

8. 3-fluorobenzoate,NADH:oxygen oxidoreductase (1,2-hydroxylating), EC 1.14.12.10
   H(+) + NADH(2-) + dioxygen + 3-fluorobenzoate <=> NAD(+) + 5-Fluorocyclohexadiene-cis,cis-1,2-diol-1-carboxylate  (intracellular)
   Genes: RSPO_c01860 or RSPO_c01861 or RSPO_c01862

9. 4-fluorobenzoate,NADH:oxygen oxidoreductase (1,2-hydroxylating), EC 1.14.12.10
   H(+) + NADH(2-) + dioxygen + 4-fluorobenzoate <=> NAD(+) + 4-Fluorocyclohexadiene-cis,cis-1,2-diol-1-carboxylate  (intracellular)
   Genes: RSPO_c01860 or RSPO_c01861 or RSPO_c01862

10. 2-fluorobenzoate,NADH:oxygen oxidoreductase (1,2-hydroxylating), EC 1.14.12.10
   H(+) + NADH(2-) + dioxygen + 2-fluorobenzoate <=> NAD(+) + 2-Fluorocyclohexadiene-cis,cis-1,2-diol-1-carboxylate  (intracellular)
   Genes: RSPO_c01860 or RSPO_c01861 or RSPO_c01862

11. 2-fluorobenzoate,NADH:oxygen oxidoreductase (1,2-hydroxylating), EC 1.14.12.10
   H(+) + NADH(2-) + dioxygen + 2-fluorobenzoate <=> NAD(+) + 6-Fluorocyclohexadiene-cis,cis-1,2-diol-1-carboxylate  (intracellular)
   Genes: RSPO_c01860 or RSPO_c01861 or RSPO_c01862

12. 3-fluorobenzoate,NADH:oxygen oxidoreductase (1,2-hydroxylating), EC 1.14.12.10
   H(+) + NADH(2-) + dioxygen + 3-fluorobenzoate <=> NAD(+) + 3-Fluorocyclohexadiene-cis,cis-1,2-diol-1-carboxylate  (intracellular)
   Genes: RSPO_c01860 or RSPO_c01861 or RSPO_c01862

13. 4-fluoromuconolactone lyase (decyclizing), EC 5.5.1.1
   H(+) + 3-Fluoro-cis,cis-muconate <=> 4-Fluoromuconolactone  (intracellular)
   Genes: RSPO_c01865